Pathway: Sulfur relay system - Bordetella sp. J329
KEGG pathway boj04122
Organism: Bordetella sp. J329 (Prokaryotes > Bacteria > Betaproteobacteria > Bordetella)
Derived from the reference map by orthology, which does not show that the pathway is active here.
Class: Genetic Information Processing > Folding, sorting and degradation

Ubiquitin and ubiquitin-like proteins (Ubls) are signalling messengers that control many cellular functions, such as cell proliferation, apoptosis, and DNA repair. It is suggested that Ub-protein modification evolved from prokaryotic sulfurtransfer systems. Molybdenum cofactor (Moco) and thiamin are sulfur-containing cofactors whose biosynthesis includes a key sulfur transfer step that uses unique sulfur carrier proteins, MoaD and ThiS. Ubiquitin, MoaD, and ThiS are all structurally related proteins whose C-termini are activated through adenylation by homologous E1-like enzymes. s2T biosynthesis may share similar chemistry with Moco and thiamin synthesis. In Saccharomyces cerevisiae, Urm1 and Uba4 function as part of a ubl protein conjugation system, though they have sequence homology to bacterial sulfur-transfer enzymes and the ability to function in sulfur transfer.

Interactions and regulation (reference wiring, genes placed by orthology)
* CBF45_06240 [iscS] activates CBF45_08810 [TST]/CBF45_11500 [TST]/CBF45_15355 [TST].
* CBF45_06240 [iscS] activates CBF45_05540 [tusA].
* CBF45_04115 [moaD] binds CBF45_01065 [moeB]/CBF45_04105 [moeZR].
* CBF45_06240 [iscS] activates CBF45_01065 [moeB]/CBF45_04105 [moeZR].

Genes
* CBF45_06240: IscS subfamily cysteine desulfurase [K04487; EC 2.8.1.7]
* CBF45_08810: sulfurtransferase [K01011; EC 2.8.1.1, 2.8.1.2]
* CBF45_11500: sulfurtransferase [K01011; EC 2.8.1.1, 2.8.1.2]
* CBF45_15355: sulfurtransferase [K01011; EC 2.8.1.1, 2.8.1.2]
* CBF45_05540: hypothetical protein [K04085; EC 2.8.1.-]
* CBF45_04685: tRNA 2-thiouridine(34) synthase MnmA [K00566; EC 2.8.1.13]
* CBF45_04115: molybdopterin synthase sulfur carrier subunit [K03636]
* CBF45_01065: molybdopterin biosynthesis protein MoeB [K21029; EC 2.7.7.80]
* CBF45_04105: adenylyltransferase/sulfurtransferase MoeZ [K21147; EC 2.7.7.80, 2.7.7.-, 2.8.1.11, 2.8.1.-]
* CBF45_01765: thiamine biosynthesis protein ThiS [K03154]
* CBF45_04110: peptidase [K21140; EC 3.13.1.6]
